# Sulfur Metabolism (Butanesulfonate) (SMP0420581)

Organism: Delftia acidovorans SPH-1
Category: Metabolite Pathway / Metabolic
Propagated by homology from SMP0000940

## Summary
The sulfur metabolism pathway starts in three possible ways. The first is the uptake of sulfate through an active transport reaction via a sulfate transport system containing an ATP-binding protein which hydrolyses ATP. Sulfate is converted by the sulfate adenylyltransferase enzymatic complex to adenosine phosphosulfate through the addition of adenine from a molecule of ATP, along with one phosphate group. Adenosine phosphosulfate is further converted to phoaphoadenosine phosphosulfate through an ATP hydrolysis and dehydrogenation reaction by the adenylyl-sulfate kinase. Phoaphoadenosine phosphosulfate is finally dehydrogenated and converted to sulfite by phosphoadenosine phosphosulfate reductase. This reaction requires magnesium, and adenosine 3',5'-diphosphate is the bi-product. A thioredoxin is also oxidized. Sulfite can also be produced from the dehydrogenation of cyanide along with the conversion of thiosulfate to thiocyanate by the thiosulfate sulfurtransferase enzymatic complex. Sulfite next undergoes a series of reactions that lead to the production of pyruvic acid, which is a precursor for pathways such as gluconeogenesis. The first reaction in this series is the conversion of sulfite to hydrogen sulfide through hygrogenation and the deoxygenation of sulfite to form a water molecule. The reaction is catalyzed by the sulfite reductase [NADPH] flavoprotein alpha and beta components. Siroheme, 4Fe-4S, flavin mononucleotide, and FAD function as cofactors or prosthetic groups. Hydrogen sulfide next undergoes dehydrogenation in a reversible reaction to form L-Cysteine and acetic acid, via the cysteine synthase complex and the coenzyme pyridoxal 5'-phosphate. L-Cysteine is dehydrogenated and converted to 2-aminoacrylic acid (a bronsted acid) and hydrogen sulfide(which may be reused) by a larger enzymatic complex composed of cysteine synthase A/B, protein malY, cystathionine-β-lyase, and tryptophanase, along with the coenzyme pyridoxal 5'-phosphate. 2-aminoacrylic acid isomerizes to 2-iminopropanoate, which along with a water molecule and a hydrogen ion is lastly converted to pyruvic acid and ammonium in a spontaneous fashion. The second possible initial starting point for sulfur metabolism is the import of taurine(an alternate sulfur source) into the cytoplasm via the taurine ABC transporter complex. Taurine, oxoglutaric acid, and oxygen are converted to sulfite by the alpha-ketoglutarate-dependent taurine dioxygenase. Carbon dioxide, succinic acid, and aminoacetaldehyde are bi-products of this reaction. Sulfite next enters pyruvic acid synthesis as already described. The third variant of sulfur metabolism starts with the import of an alkyl sulfate, in this case 1-butanesulfonate, into the cytoplasm via an aliphatic sulfonate ABC transporter complex which hydrolyses ATP. 1-butanesulfonate is dehydrogenated and along with oxygen is converted to sulfite and betaine aldehyde by the FMNH2-dependent alkanesulfonate monooxygenase enzyme. Water and flavin mononucleotide(which is used in a subsequent reaction as a prosthetic group) are also produced. Sulfite is next converted to pyruvic acid by the process already described.